One subsystem of KBase model GCF_000973105.1, a genome-scale metabolic model of Zobellia galactanivorans: 3 reactions and 5 genes.
The model file names no subsystems; reactions are grouped by the subsystem or pathway that their identifiers have in BiGG, VMH, KEGG or MetaCyc, so a group may be only a fragment of its pathway.

- ATP + Glycerol ⇌ ADP + H+ + Glycerol-3-phosphate in the cytosol. ATP:glycerol 3-phosphotransferase (EC 2.7.1.30), encoded by ZOBGAL_RS06980. KEGG R00847.
- NAD + Glycerol ⇌ NADH + H+ + D-Glyceraldehyde in the cytosol. Glycerol:NAD+ oxidoreductase (EC 1.1.1.-, 1.1.1.1, 1.1.1.21), encoded by ZOBGAL_RS21965. KEGG R01036.
- H2O + NAD + D-Glyceraldehyde → NADH + 2 H+ + Glycerate in the cytosol. D-Glyceraldehyde:NAD+ oxidoreductase (EC 1.2.1.3), encoded by ZOBGAL_RS13055 and ZOBGAL_RS14900 and ZOBGAL_RS21095. KEGG R01752.

Genes: ZOBGAL_RS06980, ZOBGAL_RS21965, ZOBGAL_RS13055, ZOBGAL_RS14900, ZOBGAL_RS21095

Subsystem: Glycerolipid metabolism